One subsystem of iPB890 (Fxe/biomodels), a genome-scale metabolic model of an organism or community that the file does not name: 46 reactions and 52 genes.

1. (S)-Lactaldehyde:NAD+ oxidoreductase, EC 2.7.4.14, 2.7.4.25
   H2O + (S)-Lactaldehyde + NAD+ <=> (S)-Lactate + 2 H+ + NADH  (cytoplasm)
   Genes: PST0046 or PST1745 or PST2071 or PST3679

2. D-Glyceraldehyde-3-phosphate ketol-isomerase, EC 3.5.2.3
   D-Glyceraldehyde 3-phosphate <=> Dihydroxyacetone phosphate  (cytoplasm)
   Genes: PST3316

3. L-Threonine acetaldehyde-lyase, EC 2.7.4.14, 2.7.4.25
   L-Threonine <=> Acetaldehyde + Glycine  (cytoplasm)
   Genes: PST1799 or PST1368

4. 5,10-Methylenetetrahydrofolate:glycine hydroxymethyltransferase, EC 2.4.2.10
   H2O + Glycine + 5,10-Methylenetetrahydrofolate <=> L-Serine + Tetrahydrofolate  (cytoplasm)
   Genes: PST0940

5. Nicotinate D-ribonucleotide:pyrophosphate phosphoribosyltransferase, EC 2.4.2.9
   Nicotinate D-ribonucleotide + ADP + Pyrophosphate <=> 5-Phospho-alpha-D-ribose 1-diphosphate + H+ + Nicotinate  (cytoplasm)
   Genes: PST3125

6. XMP:pyrophosphate phosphoribosyltransferase, EC 2.4.2.8, 2.4.2.22
   Pyrophosphate + Xanthosine 5'-phosphate <=> 5-Phospho-alpha-D-ribose 1-diphosphate + Xanthine  (cytoplasm)
   Genes: PST0471 or PST3973

7. ATP:dTMP phosphotransferase, EC 2.7.4.9, 2.7.4.12
   dUMP + ATP <=> ADP + dUDP  (cytoplasm)
   Genes: PST2617

8. ATP:dTDP phosphotransferase, EC 2.7.4.6
   dUDP + ATP <=> ADP + dUTP  (cytoplasm)
   Genes: PST3035

9. L-tryptophan reversible transport via proton symport, EC 2.7.4.4, 2.7.4.9
   L-Tryptophan [extracellular] + H+ [extracellular] <=> H+ [cytoplasm] + L-Tryptophan [cytoplasm]
   Genes: PST2613

10. 2,4-dienoyl-CoA reductase (C8), EC 2.7.4.4, 2.7.4.14, 2.7.4.22
   NADPH + H+ + trans,trans-2,3,4,5-tetradehydroacyl-CoA (C8) <=> NADP+ + Trans-2,3-didehydroacyl-CoA (C8)  (cytoplasm)
   Genes: PST1812

11. Allantoate amidinohydrolase, EC 3.5.4.1
   H2O + Allantoate => Urea + (-)-Ureidoglycolate  (cytoplasm)
   Genes: PST3095

12. D-malate transport in via proton symport, EC 3.5.4.1
   H+ [extracellular] + (R)-Malate [extracellular] => (R)-Malate [cytoplasm] + H+ [cytoplasm]
   Genes: PST0078 or PST1720 or PST1699 or PST2173 or PST3558 or PST3556 and PST0077 and PST0076

13. 2-Methyl-4-amino-5-hydroxymethylpyrimidine-diphosphate:4-methyl-5-(2-phosphoethyl)-thiazole2-methyl-4-aminopyridine-5-methenyltransferase, EC 1.3.98.1
   4-Methyl-5-(2-phosphoethyl)-thiazole + H+ + 2-Methyl-4-amino-5-hydroxymethylpyrimidine diphosphate => Pyrophosphate + Thiamin monophosphate  (cytoplasm)
   Genes: PST3163 or PST3757

14. Cytidine-5'-monophosphate phosphohydrolase, EC 3.1.3.5, 3.1.3.91
   H2O + CMP => Orthophosphate + Cytidine  (cytoplasm)
   Genes: PST1568

15. Carbon-dioxide:L-glutamine amido-ligase (ADP-forming,carbamate-phosphorylating), EC 6.3.5.5
   HCO3 + H2O + L-Glutamine + 2 ATP => L-Glutamate + 2 ADP + Carbamoyl phosphate + Orthophosphate + 2 H+  (cytoplasm)
   Genes: PST3324 and PST3323

16. Carbamoyl-phosphate:L-aspartate carbamoyltransferase, EC 2.1.3.2
   Carbamoyl phosphate + L-Aspartate => Orthophosphate + N-Carbamoyl-L-aspartate + H+  (cytoplasm)
   Genes: PST3960 and PST3959

17. 5,10-Methylenetetrahydrofolate:dUMP C-methyltransferase, EC 2.1.1.45
   dUMP + 5,10-Methylenetetrahydrofolate => Dihydrofolate + dTMP  (cytoplasm)
   Genes: PST0414

18. Thymidylate 5'-phosphohydrolase, EC 3.1.3.5, 3.1.3.35
   H2O + dTMP => Thymidine + Orthophosphate  (cytoplasm)
   Genes: PST1568 or PST4140

19. thymidine:phosphate deoxy-alpha-D-ribosyltransferase, EC 2.4.2.2, 2.4.2.4
   Thymidine + Orthophosphate <=> Thymine + 2-Deoxy-D-ribose 1-phosphate  (cytoplasm)
   Genes: PST0860

20. deoxyuridine:orthophosphate 2-deoxy-D-ribosyltransferase; deoxyuridine:orthophosphate ribosyltransferase, EC 2.4.2.4
   Orthophosphate + Deoxyuridine <=> Uracil + 2-Deoxy-D-ribose 1-phosphate  (cytoplasm)
   Genes: PST3035

21. uracil,FMNH2:oxygen oxidoreductase (uracil hydroxylating, ring-opening), EC 1.14.99.46
   Oxygen + Uracil + Reduced FMN <=> FMN + (Z)-3-Ureidoacrylate peracid  (cytoplasm)
   Genes: PST3597 or PST3602

22. (Z)-3-ureidoacrylate-peracid amidohydrolase, EC 3.5.1.110
   H2O + (Z)-3-Ureidoacrylate peracid <=> Carbamate + (Z)-3-Peroxyaminoacrylate  (cytoplasm)
   Genes: PST3598

23. R09982
   (Z)-3-Peroxyaminoacrylate <=> Aminoacrylate  (cytoplasm)
   Genes: PST3599

24. Ureidoacrylate amidohydrolase, EC 3.5.1.110
   H2O + Ureidoacrylate <=> Carbamate + Aminoacrylate  (cytoplasm)
   Genes: PST3598

25. R09983, EC 3.5.1.-
   H2O + Aminoacrylate <=> NH4+ + 3-Oxopropanoate  (cytoplasm)
   Genes: PST3600

26. 3-hydroxypropionate:NADP+ oxidoreductase, EC 3.5.1.102
   3-Oxopropanoate + NADPH + H+ => 2-Hydroxy-3-oxopropanoate + NADP+  (cytoplasm)
   Genes: PST3601

27. (S)-Dihydroorotate:oxygen oxidoreductase, EC 1.3.98.1
   Oxygen + (S)-Dihydroorotate => Orotate + H2O2  (cytoplasm)
   Genes: PST2390

28. 2'-Deoxycytidine 5'-monophosphate phosphohydrolase, EC 3.1.3.5
   H2O + dCMP => Deoxycytidine + Orthophosphate  (cytoplasm)
   Genes: PST1568 or PST4140

29. 2'-Deoxyuridine 5'-monophosphate phosphohydrolase, EC 3.1.3.2
   H2O + dUMP => Orthophosphate + Deoxyuridine  (cytoplasm)
   Genes: PST1568

30. Orotidine 5'-phosphate carboxy-lyase, EC 4.1.1.23
   Orotidine 5'-phosphate + H+ => UMP + CO2  (cytoplasm)
   Genes: PST2595

31. Uridine 5'-monophosphate phosphohydrolase, EC 3.1.3.5
   H2O + UMP => Orthophosphate + Uridine  (cytoplasm)
   Genes: PST1568 or PST4140

32. ATP:nucleoside-diphosphate phosphatransferase, EC 2.7.4.6
   dTDP + ATP <=> ADP + dTTP  (cytoplasm)
   Genes: PST3035

33. ATP:nucleoside-diphosphate phosphatransferase, EC 2.7.4.6
   CDP + ATP <=> ADP + CTP  (cytoplasm)
   Genes: PST3035

34. 2'-Deoxyuridine 5'-triphosphate:oxydized-thioredoxin 2'-oxidoreductase, EC 1.17.4.2
   CTP + Reduced thioredoxin => dCTP + H2O + Oxidized thioredoxin  (cytoplasm)
   Genes: PST3509

35. NADPH:oxidized-thioredoxin oxidoreductase, EC 1.8.1.9
   NADPH + H+ + Oxidized thioredoxin => NADP+ + Reduced thioredoxin  (cytoplasm)
   Genes: PST2294 or PST3557

36. 2'-Deoxycytidine diphosphate:oxidized-thioredoxin 2'-oxidoreductase, EC 1.17.4.1
   CDP + Reduced thioredoxin => dCDP + H2O + Oxidized thioredoxin  (cytoplasm)
   Genes: PST1637 and PST1636 or PST0109 and PST1636

37. ATP:dCDP phosphotransferase, EC 2.7.4.6
   dCDP + ATP => ADP + dCTP  (cytoplasm)
   Genes: PST1265

38. 2'-Deoxyuridine 5'-diphosphate:oxidized-thioredoxin 2'-oxidoreductase, EC 1.17.4.1
   UDP + Reduced thioredoxin => H2O + dUDP + Oxidized thioredoxin  (cytoplasm)
   Genes: PST1637 and PST1636 or PST0109 and PST1636

39. 2'-Deoxyuridine 5'-triphosphate:oxydized-thioredoxin 2'-oxidoreductase, EC 1.17.4.2
   UTP + Reduced thioredoxin => H2O + dUTP + Oxidized thioredoxin  (cytoplasm)
   Genes: PST3509

40. CTP aminohydrolase, EC 3.5.4.13
   H2O + CTP <=> UTP + NH4+  (cytoplasm)
   Genes: PST1256

41. UTP:ammonia ligase(ADP-forming), EC 6.3.4.2
   H2O + UTP + L-Glutamine + ATP => L-Glutamate + ADP + CTP + Orthophosphate + 2 H+  (cytoplasm)
   Genes: PST1555

42. ATP:UDP phosphotransferase, EC 2.7.4.6
   UDP + ATP <=> ADP + UTP  (cytoplasm)
   Genes: PST3035

43. UTP:ammonia ligase (ADP-forming), EC 6.3.4.2
   UTP + NH4+ + ATP => ADP + CTP + Orthophosphate  (cytoplasm)
   Genes: PST1555

44. UDPglucose glucophosphohydrolase, EC 3.6.1.8, 3.6.1.9, 3.6.1.45
   H2O + UDPglucose => D-Glucose 1-phosphate + UMP  (cytoplasm)
   Genes: PST2668

45. ATP:IDP phosphotransferase, EC 2.7.4.6
   ATP + IDP => ADP + ITP  (cytoplasm)
   Genes: PST3035

46. (R)-Lactaldehyde:NAD+ oxidoreductase, EC 1.1.1.78, 1.1.1.79
   NAD+ + (R)-Lactaldehyde <=> H+ + NADH + Methylglyoxal  (cytoplasm)
   Genes: PST0860

Subsystem: Pyrimidine metabolism